Cardiolipin Biosynthesis CL(14:1(11Z)/18:1(9Z)/18:1(9Z)/22:0) (SMP0009455, PW010313)

Organism: Saccharomyces cerevisiae
Category: Metabolite Pathway / Metabolic

Summary:
The biosynthesis of cardiolipin (CL) begins in the endoplasmic reticulum. Glycerone phosphate interacts with an NADPH resulting in the release of NADP and glycerol 3-phosphate. Glycerol 3-phosphate reacts with glycerol-3-phosphate O-acyltransferase resulting in the release of 1-acyl-sn-glycerol 3-phosphate (lysophosphatidic acid or LysoPA). The resulting compound reacts with an acyl-CoA via lysophosphatidate acyltransferase, resulting in the release of a phosphatidic acid (PA or 1,2-diacyl-sn-glycerol 3-phosphate). Phosphatidic acid is transported to the mitochondrial outer membrane. Once in, it gets transported into the mitochondrial inner membrane. The phosphatidic acid reacts with cytidine triphosphate through a phosphatidate cytidyltransferase resulting in the release of a CDP-diacylglycerol (CDP-DG). The resulting compound reacts with a glycerol 3-phosphate through a CDP-diacylglycerol-glycerol-3-phosphate 3-phosphatidyltransferase resulting in the release of cytidine monophosphate and phosphatidylglycerophosphate (PGP). PGP reacts with phosphatidylglycerophosphatase GEP4 resulting in the release of phosphatidylglycerol (PG). PG reacts with a CDP-DG through a cardiolipin synthase resulting in the release of CL and cytidine monophosphate. Cardiolipin remodelling begins with the removal of an acyl chain to form 1-monolysocardiolipin (1-MLCL) via the lipase Cld1p. This is followed by the enzyme Taz1p transferring an acyl chain from a phospholipid (e.g. phosphatidylcholine) to reform cardiolipin.

Reactions:
1. Hydrogen Ion + Glycerone phosphate + NADPH => NADP + Glycerol 3-phosphate
2. (2E)-Hexadecenoyl-CoA + Glycerol 3-phosphate => Coenzyme A + 1-palmitoylglycerol 3-phosphate; catalysed by Glycerol-3-phosphate O-acyltransferase (GPT2, SCT1)
3. Palmityl-CoA + 1-palmitoylglycerol 3-phosphate => Coenzyme A + PA(14:1(11Z)/18:1(9Z)); catalysed by oleoyl-CoA: lysophosphatidate acyltransferase (LOA1, ALE1, TGL4, SLC1, TGL5)
4. Transport: PA(14:1(11Z)/18:1(9Z)) [Endoplasmic Reticulum] => PA(14:1(11Z)/18:1(9Z)) [Mitochondrial Outer Membrane]; transporter: ERMES COMPLEX (MMM1, MDM12, MDM10, MDM34)
5. Transport: PA(14:1(11Z)/18:1(9Z)) [Mitochondrial Outer Membrane] => PA(14:1(11Z)/18:1(9Z)) [Inner Membrane]; transporter: Ups1/Mdm35p heterodimer (UPS1, MDM35)
6. Cytidine triphosphate + Hydrogen Ion + PA(14:1(11Z)/18:1(9Z)) => Pyrophosphate + CDP-DG(14:1(11Z)/18:1(9Z)); catalysed by Phosphatidate cytidylyltransferase (CDS1, TAM41); EC 2.7.7.41
7. CDP-DG(14:1(11Z)/18:1(9Z)) + Glycerol 3-phosphate => Cytidine monophosphate + Hydrogen Ion + PGP(14:1(11Z)/18:1(9Z)); catalysed by CDP-diacylglycerol--glycerol-3-phosphate 3-phosphatidyltransferase (PGS1); EC 2.7.8.5
8. Water + PGP(14:1(11Z)/18:1(9Z)) => PG(14:1(11Z)/18:1(9Z)) + Phosphate; catalysed by Phosphatidylglycerophosphatase GEP4, mitochondrial (GEP4); EC 3.1.3.27
9. CDP-DG(18:1(9Z)/22:0) + PG(14:1(11Z)/18:1(9Z)) => Cytidine monophosphate + Hydrogen Ion + CL(14:1(11Z)/18:1(9Z)/18:1(9Z)/22:0); catalysed by Cardiolipin synthase (CMP-forming) (CRD1); EC 2.7.8.41
10. CL(14:1(11Z)/18:1(9Z)/18:1(9Z)/22:0) => CL(14:1(11Z)/18:1(9Z)/18:1(9Z)/22:0) (the change is not specified)
11. CL(14:1(11Z)/18:1(9Z)/18:1(9Z)/22:0) => 1-MLCL(0:0/16:0/16:0/16:0); catalysed by lipase Cldp1 (CENPK1137D_3078)
12. 1-MLCL(0:0/16:0/16:0/16:0) => 2-MLCL(16:0/16:0/16:0/0:0)
13. 2-MLCL(16:0/16:0/16:0/0:0) => 2-MLCL(16:0/16:0/16:0/0:0) (the change is not specified)
14. 2-MLCL(16:0/16:0/16:0/0:0) => CL(14:1(11Z)/18:1(9Z)/18:1(9Z)/22:0); catalysed by transacylase Taz1p (CENPK1137D_1833)

Proteins:
Glycerol-3-phosphate O-acyltransferase 2 (GPT2, P36148); Glycerol-3-phosphate O-acyltransferase 1 (SCT1, P32784); acyl-CoA:lyso-phospholipid acyltransferase (ALE1, Q08548); Probable 1-acyl-sn-glycerol-3-phosphate acyltransferase (SLC1, P33333); Lipase 4 (TGL4, P36165); Lysophosphatidic acid:oleoyl-CoA acyltransferase 1 (LOA1, Q06508); Lipase 5 (TGL5, Q12043); CDP-diacylglycerol--glycerol-3-phosphate 3-phosphatidyltransferase (PGS1, P25578); Phosphatidate cytidylyltransferase, mitochondrial (TAM41, P53230); Phosphatidylglycerophosphatase GEP4, mitochondrial (GEP4, P38812); Protein UPS1, mitochondrial (UPS1, Q05776); Mitochondrial distribution and morphology protein 34 (MDM34, P53083); Phosphatidate cytidylyltransferase (CDS1, P38221); Mitochondrial distribution and morphology protein 35 (MDM35, O60200); Maintenance of mitochondrial morphology protein 1 (MMM1, P41800); Mitochondrial distribution and morphology protein 10 (MDM10, P18409); Mitochondrial distribution and morphology protein 12 (MDM12, Q92328); Cardiolipin synthase (CMP-forming) (CRD1, Q07560); lipase Cldp1 (CENPK1137D_3078, N1P9W4); transacylase Taz1p (CENPK1137D_1833, N1NWI7)

Metabolites:
(2E)-Hexadecenoyl-CoA; 1-MLCL(0:0/16:0/16:0/16:0); 1-palmitoylglycerol 3-phosphate; 2-MLCL(16:0/16:0/16:0/0:0); CDP-DG(14:1(11Z)/18:1(9Z)); CDP-DG(18:1(9Z)/22:0); CL(14:1(11Z)/18:1(9Z)/18:1(9Z)/22:0); Coenzyme A; Cytidine monophosphate; Cytidine triphosphate; Glycerol 3-phosphate; Glycerone phosphate; Hydrogen Ion; NADP; NADPH; PA(14:1(11Z)/18:1(9Z)); PG(14:1(11Z)/18:1(9Z)); PGP(14:1(11Z)/18:1(9Z)); Palmityl-CoA; Phosphate; Pyrophosphate; Water

References:
PMID 8196651, PMID 7961476, PMID 15210723, PMID 7476212, PMID 8789261, PMID 9169874, PMID 11544256, PMID 8196765, PMID 24374639, PMID 7608137, PMID 1332308, PMID 8972579, PMID 8203164